Carbon metabolism in an organism that the file does not name (part 1 of 2)
Subsystem of ecModel (Yeast-Species-GEMs, ec_yHMPu5000034710_Kluyveromyces_dobzhanskii_GEM), a genome-scale metabolic model of an organism that the file does not name. It holds 204 reactions and 85 genes.

- hydrogen sulfide + O-acetyl-L-serine => acetate + H+ + L-cysteine in the cytoplasm. cysteine synthase (EC 2.5.1.47, 2.5.1.49), encoded by A0A0A8L4C0_9SACH.
- acetate + ATP + CoA => pmet_r_0112 in the cytoplasm. acetyl-CoA synthetase (arm), encoded by A0A0A8L845_9SACH or A0A0A8L7A8_9SACH.
- pmet_r_0112 + 4.1708e-06 prot_A0A0A8L845 => acetyl-CoA + AMP + diphosphate in the cytoplasm. acetyl-CoA synthetase (No1), encoded by A0A0A8L845_9SACH.
- 2 acetyl-CoA => acetoacetyl-CoA + CoA in the cytoplasm. acetyl-CoA C-acetyltransferase (EC 2.3.1.9), encoded by A0A0A8L6J9_9SACH.
- acetoacetyl-CoA + CoA => 2 acetyl-CoA in the cytoplasm. acetyl-CoA C-acetyltransferase (reversible) (EC 2.3.1.9), encoded by A0A0A8L6J9_9SACH.
- acetyl-CoA + glyoxylate + H2O + 9.992e-06 prot_A0A0A8LBH9 => (S)-malate + CoA + H+ in the cytoplasm. malate synthase (No1), encoded by A0A0A8LBH9_9SACH.
- (S)-malate + NAD => H+ + NADH + oxaloacetate in the cytoplasm. malate dehydrogenase, cytoplasmic (EC 1.1.1.37), encoded by A0A0A8L6J8_9SACH.
- ATP + oxaloacetate => ADP + CO2 + phosphoenolpyruvate in the cytoplasm. phosphoenolpyruvate carboxykinase (EC 4.1.1.49), encoded by A0A0A8L0L8_9SACH.
- H2O + phosphoenolpyruvate => 2-phospho-D-glyceric acid in the cytoplasm. enolase (reversible) (EC 4.2.1.11), encoded by A0A0A8L0Z1_9SACH.
- 2-phospho-D-glyceric acid => H2O + phosphoenolpyruvate in the cytoplasm. enolase (EC 4.2.1.11), encoded by A0A0A8L0Z1_9SACH.
- ADP + H+ + phosphoenolpyruvate + 1.1973e-06 prot_A0A0A8LDP4 => ATP + pyruvate in the cytoplasm. pyruvate kinase (No1), encoded by A0A0A8LDP4_9SACH.
- ATP + bicarbonate + pyruvate + 4.6296e-06 prot_A0A0A8L460 => ADP + H+ + oxaloacetate + phosphate in the cytoplasm. pyruvate carboxylase (No1), encoded by A0A0A8L460_9SACH.
- H+ + NADH + oxaloacetate => (S)-malate + NAD in the cytoplasm. malate dehydrogenase, cytoplasmic (reversible) (EC 1.1.1.37), encoded by A0A0A8L6J8_9SACH.
- (S)-malate => fumarate + H2O in the cytoplasm. fumarase, cytoplasmic (reversible) (EC 4.2.1.2), encoded by A0A0A8L308_9SACH.
- fumarate + H2O => (S)-malate in the cytoplasm. fumarase, cytoplasmic (EC 4.2.1.2), encoded by A0A0A8L308_9SACH.
- L-glutamate + oxaloacetate => pmet_r_0216_REV in the cytoplasm. aspartate transaminase (reversible) (arm), encoded by A0A0A8LBA8_9SACH or A0A0A8LCR1_9SACH.
- 4.8393e-07 prot_A0A0A8LBA8 + pmet_r_0216_REV => 2-oxoglutarate + L-aspartate in the cytoplasm. aspartate transaminase (reversible) (No1), encoded by A0A0A8LBA8_9SACH.
- 2-oxoglutarate + erythro-4-hydroxy-L-glutamic acid => 4-hydroxy-2-oxoglutarate + L-glutamate in the cytoplasm. L-erythro-4-hydroxyglutamate:2-oxoglutarate aminotransferase (EC 2.6.1.1), encoded by A0A0A8LBA8_9SACH.
- 3-phospho-hydroxypyruvate + L-glutamate => 2-oxoglutarate + 3-phospho-serine in the cytoplasm. phosphoserine transaminase (EC 2.6.1.52), encoded by A0A0A8L3U8_9SACH.
- 2-oxoglutarate + L-aspartate => pmet_r_0216 in the cytoplasm. aspartate transaminase (arm), encoded by A0A0A8LBA8_9SACH or A0A0A8LCR1_9SACH.
- pmet_r_0216 + 8.6266e-07 prot_A0A0A8LBA8 => L-glutamate + oxaloacetate in the cytoplasm. aspartate transaminase (No1), encoded by A0A0A8LBA8_9SACH.
- pmet_r_0216 + 8.6266e-07 prot_A0A0A8LCR1 => L-glutamate + oxaloacetate in the cytoplasm. aspartate transaminase (No2), encoded by A0A0A8LCR1_9SACH.
- 3-phospho-serine + H2O => L-serine + phosphate in the cytoplasm. phosphoserine phosphatase (L-serine) (EC 3.1.3.3), encoded by A0A0A8L9N1_9SACH.
- L-serine => ammonium + pyruvate in the cytoplasm. L-serine deaminase (EC 4.3.1.17, 4.3.1.19), encoded by A0A0A8L363_9SACH or A0A0A8L7R4_9SACH.
- L-serine + THF => pmet_r_0502 in the cytoplasm. glycine hydroxymethyltransferase (arm), encoded by A0A0A8LAT4_9SACH or A0A0A8LC16_9SACH.
- pmet_r_0502 + 1.8519e-05 prot_A0A0A8LAT4 => 5,10-methylenetetrahydrofolate + H2O + L-glycine in the cytoplasm. glycine hydroxymethyltransferase (No1), encoded by A0A0A8LAT4_9SACH.
- 5,10-methylenetetrahydrofolate + 2 H+ + NADPH => pmet_r_0080 in the cytoplasm. 5,10-methylenetetrahydrofolate reductase (NADPH) (arm), encoded by A0A0A8L9P6_9SACH or A0A0A8L6K2_9SACH.
- pmet_r_0080 + 1.7361e-06 prot_A0A0A8L9P6 => 5-methyltetrahydrofolate + NADP(+) in the cytoplasm. 5,10-methylenetetrahydrofolate reductase (NADPH) (No1), encoded by A0A0A8L9P6_9SACH.
- D-glucose 6-phosphate + NADP(+) + 4.8648e-07 prot_A0A0A8L4W9 => 6-O-phosphono-D-glucono-1,5-lactone + H+ + NADPH in the cytoplasm. glucose 6-phosphate dehydrogenase (No1), encoded by A0A0A8L4W9_9SACH.
- 6-O-phosphono-D-glucono-1,5-lactone + H2O => 6-phospho-D-gluconate + H+ in the cytoplasm. 6-phosphogluconolactonase (EC 3.1.1.31), encoded by A0A0A8LCZ8_9SACH.
- 6-phospho-D-gluconate + NADP(+) + 3.8052e-06 prot_A0A0A8L0Z7 => CO2 + D-ribulose 5-phosphate + NADPH in the cytoplasm. phosphogluconate dehydrogenase (No1), encoded by A0A0A8L0Z7_9SACH.
- D-ribulose 5-phosphate => ribose-5-phosphate in the cytoplasm. ribose-5-phosphate isomerase (EC 5.3.1.6), encoded by A0A0A8LB81_9SACH.
- ATP + ribose-5-phosphate => AMP + H+ + PRPP in the cytoplasm. phosphoribosylpyrophosphate synthetase (EC 2.7.6.1), encoded by (A0A0A8KZH3_9SACH and A0A0A8L7X8_9SACH) or (A0A0A8KZH3_9SACH and A0A0A8LC49_9SACH) or (A0A0A8L7X8_9SACH and A0A0A8L3R6_9SACH).
- ribose-5-phosphate => D-ribulose 5-phosphate in the cytoplasm. ribose-5-phosphate isomerase (reversible) (EC 5.3.1.6), encoded by A0A0A8LB81_9SACH.
- D-ribulose 5-phosphate + 2.1368e-07 prot_A0A0A8L9J5 => D-xylulose 5-phosphate in the cytoplasm. ribulose 5-phosphate 3-epimerase (No1), encoded by A0A0A8L9J5_9SACH.
- D-xylulose 5-phosphate + ribose-5-phosphate + 2.851e-06 prot_A0A0A8L2H4 => glyceraldehyde 3-phosphate + sedoheptulose 7-phosphate in the cytoplasm. transketolase 1 (No1), encoded by A0A0A8L2H4_9SACH.
- glyceraldehyde 3-phosphate + NAD + phosphate + 9.5785e-06 prot_A0A0A8LBQ8 => 1,3-bisphospho-D-glycerate + H+ + NADH in the cytoplasm. glyceraldehyde-3-phosphate dehydrogenase (No1), encoded by A0A0A8LBQ8_9SACH.
- 1,3-bisphospho-D-glycerate + 5.2411e-07 prot_A0A0A8L780 => 2,3-bisphospho-D-glyceric acid + H+ in the cytoplasm. diphosphoglyceromutase (No1), encoded by A0A0A8L780_9SACH.
- 2,3-bisphospho-D-glyceric acid + H+ + 5.2411e-07 prot_A0A0A8L780 => 1,3-bisphospho-D-glycerate in the cytoplasm. diphosphoglyceromutase (reversible) (No1), encoded by A0A0A8L780_9SACH.
- 1,3-bisphospho-D-glycerate + ADP + 2.8842e-07 prot_A0A0A8KZH6 => 3-phosphonato-D-glycerate(3-) + ATP in the cytoplasm. phosphoglycerate kinase (No1), encoded by A0A0A8KZH6_9SACH.
- 3-phosphonato-D-glycerate(3-) + NAD + 2.3304e-08 prot_A0A0A8L4T4 => 3-phospho-hydroxypyruvate + H+ + NADH in the cytoplasm. phosphoglycerate dehydrogenase (No1), encoded by A0A0A8L4T4_9SACH.
- 3-phosphonato-D-glycerate(3-) => pmet_r_0893 in the cytoplasm. phosphoglycerate mutase (arm), encoded by A0A0A8L452_9SACH or A0A0A8L780_9SACH.
- pmet_r_0893 + 5.2411e-07 prot_A0A0A8L452 => 2-phospho-D-glyceric acid in the cytoplasm. phosphoglycerate mutase (No1), encoded by A0A0A8L452_9SACH.
- 2-phospho-D-glyceric acid => pmet_r_0893_REV in the cytoplasm. phosphoglycerate mutase (reversible) (arm), encoded by A0A0A8L452_9SACH or A0A0A8L780_9SACH.
- 5.2411e-07 prot_A0A0A8L452 + pmet_r_0893_REV => 3-phosphonato-D-glycerate(3-) in the cytoplasm. phosphoglycerate mutase (reversible) (No1), encoded by A0A0A8L452_9SACH.
- 3-phosphonato-D-glycerate(3-) + ATP + 7.8468e-07 prot_A0A0A8KZH6 => 1,3-bisphospho-D-glycerate + ADP in the cytoplasm. phosphoglycerate kinase (reversible) (No1), encoded by A0A0A8KZH6_9SACH.
- 1,3-bisphospho-D-glycerate + H+ + NADH + 3.7742e-06 prot_A0A0A8LBQ8 => glyceraldehyde 3-phosphate + NAD + phosphate in the cytoplasm. glyceraldehyde-3-phosphate dehydrogenase (reversible) (No1), encoded by A0A0A8LBQ8_9SACH.
- glyceraldehyde 3-phosphate + sedoheptulose 7-phosphate + 1.213e-05 prot_A0A0A8L603 => D-erythrose 4-phosphate + D-fructose 6-phosphate in the cytoplasm. transaldolase (No1), encoded by A0A0A8L603_9SACH.
- D-erythrose 4-phosphate + D-xylulose 5-phosphate + 2.851e-06 prot_A0A0A8L2H4 => D-fructose 6-phosphate + glyceraldehyde 3-phosphate in the cytoplasm. transketolase 2 (No1), encoded by A0A0A8L2H4_9SACH.
- ATP + D-fructose 6-phosphate => pmet_r_0886 in the cytoplasm. phosphofructokinase (arm), encoded by A0A0A8LB58_9SACH or A0A0A8LBX4_9SACH.
- pmet_r_0886 + 7.7809e-07 prot_A0A0A8LB58 => ADP + D-fructose 1,6-bisphosphate + H+ in the cytoplasm. phosphofructokinase (No1), encoded by A0A0A8LB58_9SACH.
- D-fructose 1,6-bisphosphate + H2O => D-fructose 6-phosphate + phosphate in the cytoplasm. fructose-bisphosphatase (EC 3.1.3.11), encoded by A0A0A8L508_9SACH.
- D-fructose 6-phosphate + 4.2735e-07 prot_A0A0A8L8B4 => D-glucose 6-phosphate in the cytoplasm. glucose-6-phosphate isomerase (reversible) (No1), encoded by A0A0A8L8B4_9SACH.
- D-glucose 6-phosphate + 2.7778e-07 prot_A0A0A8L8B4 => D-fructose 6-phosphate in the cytoplasm. glucose-6-phosphate isomerase (No1), encoded by A0A0A8L8B4_9SACH.
- D-erythrose 4-phosphate + D-fructose 6-phosphate + 1.213e-05 prot_A0A0A8L603 => glyceraldehyde 3-phosphate + sedoheptulose 7-phosphate in the cytoplasm. transaldolase (reversible) (No1), encoded by A0A0A8L603_9SACH.
- dihydroxyacetone phosphate + glyceraldehyde 3-phosphate + 0.13889 prot_A0A0A8L633 => D-fructose 1,6-bisphosphate in the cytoplasm. fructose-bisphosphate aldolase (reversible) (No1), encoded by A0A0A8L633_9SACH.
- D-fructose 1,6-bisphosphate + 4.3066e-06 prot_A0A0A8L633 => dihydroxyacetone phosphate + glyceraldehyde 3-phosphate in the cytoplasm. fructose-bisphosphate aldolase (No1), encoded by A0A0A8L633_9SACH.
- dihydroxyacetone phosphate + 5.5556e-07 prot_A0A0A8LD68 => glyceraldehyde 3-phosphate in the cytoplasm. triose-phosphate isomerase (No1), encoded by A0A0A8LD68_9SACH.
- glyceraldehyde 3-phosphate + sedoheptulose 7-phosphate + 2.851e-06 prot_A0A0A8L2H4 => D-xylulose 5-phosphate + ribose-5-phosphate in the cytoplasm. transketolase 1 (reversible) (No1), encoded by A0A0A8L2H4_9SACH.
- D-xylulose 5-phosphate + 2.1368e-07 prot_A0A0A8L9J5 => D-ribulose 5-phosphate in the cytoplasm. ribulose 5-phosphate 3-epimerase (reversible) (No1), encoded by A0A0A8L9J5_9SACH.
- D-fructose 6-phosphate + glyceraldehyde 3-phosphate + 2.851e-06 prot_A0A0A8L2H4 => D-erythrose 4-phosphate + D-xylulose 5-phosphate in the cytoplasm. transketolase 2 (reversible) (No1), encoded by A0A0A8L2H4_9SACH.
- D-erythrose 4-phosphate + dihydroxyacetone phosphate + 0.13889 prot_A0A0A8L633 => sedoheptulose 1,7-bisphosphate in the cytoplasm. sedoheptulose 1,7-bisphosphate D-glyceraldehyde-3-phosphate-lyase (reversible) (No1), encoded by A0A0A8L633_9SACH.
- sedoheptulose 1,7-bisphosphate => phosphate + sedoheptulose 7-phosphate in the cytoplasm. sedoheptulose bisphosphatase (EC 3.1.3.37), encoded by A0A0A8L9J1_9SACH.
- ATP + sedoheptulose 7-phosphate => pmet_r_0887 in the cytoplasm. phosphofructokinase (s7p) (arm), encoded by A0A0A8LB58_9SACH or A0A0A8LBX4_9SACH.
- 7.7809e-07 prot_A0A0A8LB58 + pmet_r_0887 => ADP + H+ + sedoheptulose 1,7-bisphosphate in the cytoplasm. phosphofructokinase (s7p) (No1), encoded by A0A0A8LB58_9SACH.
- sedoheptulose 1,7-bisphosphate + 0.092593 prot_A0A0A8L633 => D-erythrose 4-phosphate + dihydroxyacetone phosphate in the cytoplasm. sedoheptulose 1,7-bisphosphate D-glyceraldehyde-3-phosphate-lyase (No1), encoded by A0A0A8L633_9SACH.
- D-glyceraldehyde + dihydroxyacetone phosphate + 0.13889 prot_A0A0A8L633 => D-fructose 1-phosphate in the cytoplasm. D-fructose 1-phosphate D-glyceraldehyde-3-phosphate-lyase (reversible) (No1), encoded by A0A0A8L633_9SACH.
- D-fructose 1-phosphate + 4.5687e-05 prot_A0A0A8L633 => D-glyceraldehyde + dihydroxyacetone phosphate in the cytoplasm. D-fructose 1-phosphate D-glyceraldehyde-3-phosphate-lyase (No1), encoded by A0A0A8L633_9SACH.
- 7.7809e-07 prot_A0A0A8LBX4 + pmet_r_0887 => ADP + H+ + sedoheptulose 1,7-bisphosphate in the cytoplasm. phosphofructokinase (s7p) (No2), encoded by A0A0A8LBX4_9SACH.
- glyceraldehyde 3-phosphate + 1.6633e-08 prot_A0A0A8LD68 => dihydroxyacetone phosphate in the cytoplasm. triose-phosphate isomerase (reversible) (No1), encoded by A0A0A8LD68_9SACH.
- pmet_r_0886 + 7.7809e-07 prot_A0A0A8LBX4 => ADP + D-fructose 1,6-bisphosphate + H+ in the cytoplasm. phosphofructokinase (No2), encoded by A0A0A8LBX4_9SACH.
- 5.2411e-07 prot_A0A0A8L780 + pmet_r_0893_REV => 3-phosphonato-D-glycerate(3-) in the cytoplasm. phosphoglycerate mutase (reversible) (No2), encoded by A0A0A8L780_9SACH.
- 5.2411e-07 prot_A0A0A8L780 + pmet_r_0893 => 2-phospho-D-glyceric acid in the cytoplasm. phosphoglycerate mutase (No2), encoded by A0A0A8L780_9SACH.
- isocitrate + NADP(+) => pmet_r_0659 in the cytoplasm. isocitrate dehydrogenase (NADP) (arm), encoded by A0A0A8L1Q0_9SACH or A0A0A8LCA9_9SACH.
- pmet_r_0659 + 4.7646e-06 prot_A0A0A8L1Q0 => 2-oxoglutarate + CO2 + NADPH in the cytoplasm. isocitrate dehydrogenase (NADP) (No1), encoded by A0A0A8L1Q0_9SACH.
- pmet_r_0659 + 4.7646e-06 prot_A0A0A8LCA9 => 2-oxoglutarate + CO2 + NADPH in the cytoplasm. isocitrate dehydrogenase (NADP) (No2), encoded by A0A0A8LCA9_9SACH.
- pmet_r_0080 + 1.7361e-06 prot_A0A0A8L6K2 => 5-methyltetrahydrofolate + NADP(+) in the cytoplasm. 5,10-methylenetetrahydrofolate reductase (NADPH) (No2), encoded by A0A0A8L6K2_9SACH.
- 5,10-methylenetetrahydrofolate + H2O + L-glycine => pmet_r_0502_REV in the cytoplasm. glycine hydroxymethyltransferase (reversible) (arm), encoded by A0A0A8LAT4_9SACH or A0A0A8LC16_9SACH.
- 1.7581e-05 prot_A0A0A8LAT4 + pmet_r_0502_REV => L-serine + THF in the cytoplasm. glycine hydroxymethyltransferase (reversible) (No1), encoded by A0A0A8LAT4_9SACH.
- 1.7581e-05 prot_A0A0A8LC16 + pmet_r_0502_REV => L-serine + THF in the cytoplasm. glycine hydroxymethyltransferase (reversible) (No2), encoded by A0A0A8LC16_9SACH.
- pmet_r_0502 + 1.8519e-05 prot_A0A0A8LC16 => 5,10-methylenetetrahydrofolate + H2O + L-glycine in the cytoplasm. glycine hydroxymethyltransferase (No2), encoded by A0A0A8LC16_9SACH.
- 4.8393e-07 prot_A0A0A8LCR1 + pmet_r_0216_REV => 2-oxoglutarate + L-aspartate in the cytoplasm. aspartate transaminase (reversible) (No2), encoded by A0A0A8LCR1_9SACH.
- pmet_r_0112 + 4.1708e-06 prot_A0A0A8L7A8 => acetyl-CoA + AMP + diphosphate in the cytoplasm. acetyl-CoA synthetase (No2), encoded by A0A0A8L7A8_9SACH.
- ATP + glycerone => ADP + dihydroxyacetone phosphate + H+ in the cytoplasm. dihydroxyacetone kinase (EC 2.7.1.28, 2.7.1.29), encoded by A0A0A8L1Z9_9SACH.
- L-threonine => 2-oxobutanoate + ammonium in the cytoplasm. L-threonine deaminase (EC 4.3.1.17, 4.3.1.19), encoded by A0A0A8L363_9SACH or A0A0A8L7R4_9SACH.
- (2S,3R)-3-hydroxybutane-1,2,3-tricarboxylic acid => pyruvate + succinate in the mitochondrion. methylisocitrate lyase (EC 4.1.3.30), encoded by A0A0A8L3D9_9SACH.
- L-glutamate + pyruvate => 2-oxoglutarate + L-alanine in the mitochondrion. L-alanine transaminase (reversible) (EC 2.6.1.2), encoded by A0A0A8LB32_9SACH.
- 2-oxoglutarate + L-alanine => L-glutamate + pyruvate in the mitochondrion. L-alanine transaminase (EC 2.6.1.2), encoded by A0A0A8LB32_9SACH.
- L-glutamate [mitochondrion] + oxaloacetate [mitochondrion] + 4.8393e-07 prot_A0A0A8LCR1 [cytoplasm] => 2-oxoglutarate [mitochondrion] + L-aspartate [mitochondrion]. aspartate transaminase (No1), encoded by A0A0A8LCR1_9SACH.
- 2-oxoglutarate [mitochondrion] + erythro-4-hydroxy-L-glutamic acid [mitochondrion] + 8.6266e-07 prot_A0A0A8LCR1 [cytoplasm] => 4-hydroxy-2-oxoglutarate [mitochondrion] + L-glutamate [mitochondrion]. L-erythro-4-hydroxyglutamate:2-oxoglutarate aminotransferase (No1), encoded by A0A0A8LCR1_9SACH.
- 2-oxoglutarate [mitochondrion] + H+ [mitochondrion] + lipoamide [mitochondrion] + 4.2801e-07 prot_A0A0A8L4J6 [cytoplasm] + 4.2801e-07 prot_A0A0A8L705 [cytoplasm] + 4.2801e-07 prot_A0A0A8LBC2 [cytoplasm] => CO2 [mitochondrion] + S(8)-succinyldihydrolipoamide [mitochondrion]. oxoglutarate dehydrogenase (lipoamide) (No1), encoded by A0A0A8L705_9SACH and A0A0A8L4J6_9SACH and A0A0A8LBC2_9SACH.
- CoA [mitochondrion] + S(8)-succinyldihydrolipoamide [mitochondrion] + 3.0899e-07 prot_A0A0A8L4J6 [cytoplasm] + 3.0899e-07 prot_A0A0A8L705 [cytoplasm] + 3.0899e-07 prot_A0A0A8LBC2 [cytoplasm] => dihydrolipoamide [mitochondrion] + succinyl-CoA [mitochondrion]. oxoglutarate dehydrogenase (dihydrolipoamide S-succinyltransferase) (No1), encoded by A0A0A8L705_9SACH and A0A0A8L4J6_9SACH and A0A0A8LBC2_9SACH.
- dihydrolipoamide + NAD => pmet_r_0505 in the mitochondrion. glycine-cleavage complex (lipoamide) (arm), encoded by (A0A0A8L8C1_9SACH and A0A0A8L2H2_9SACH and A0A0A8L4J6_9SACH and A0A0A8L6L8_9SACH) or (A0A0A8L705_9SACH and A0A0A8L4J6_9SACH and A0A0A8LBC2_9SACH).
- 3.0899e-07 prot_A0A0A8L2H2 [cytoplasm] + 3.0899e-07 prot_A0A0A8L4J6 [cytoplasm] + 3.0899e-07 prot_A0A0A8L6L8 [cytoplasm] + 3.0899e-07 prot_A0A0A8L8C1 [cytoplasm] + pmet_r_0505 [mitochondrion] => H+ [mitochondrion] + lipoamide [mitochondrion] + NADH [mitochondrion]. glycine-cleavage complex (lipoamide) (No1), encoded by A0A0A8L8C1_9SACH and A0A0A8L2H2_9SACH and A0A0A8L4J6_9SACH and A0A0A8L6L8_9SACH.
- H+ [mitochondrion] + L-glycine [mitochondrion] + lipoamide [mitochondrion] + 4.2801e-07 prot_A0A0A8L2H2 [cytoplasm] + 4.2801e-07 prot_A0A0A8L4J6 [cytoplasm] + 4.2801e-07 prot_A0A0A8L6L8 [cytoplasm] + 4.2801e-07 prot_A0A0A8L8C1 [cytoplasm] => CO2 [mitochondrion] + S(8)-aminomethyldihydrolipoamide [mitochondrion]. glycine-cleavage complex (lipoamide) (No1), encoded by A0A0A8L8C1_9SACH and A0A0A8L2H2_9SACH and A0A0A8L4J6_9SACH and A0A0A8L6L8_9SACH.
- S(8)-aminomethyldihydrolipoamide [mitochondrion] + THF [mitochondrion] + 3.0899e-07 prot_A0A0A8L2H2 [cytoplasm] + 3.0899e-07 prot_A0A0A8L4J6 [cytoplasm] + 3.0899e-07 prot_A0A0A8L6L8 [cytoplasm] + 3.0899e-07 prot_A0A0A8L8C1 [cytoplasm] => 5,10-methylenetetrahydrofolate [mitochondrion] + ammonium [mitochondrion] + dihydrolipoamide [mitochondrion]. glycine-cleavage system (lipoamide) (No1), encoded by A0A0A8L8C1_9SACH and A0A0A8L2H2_9SACH and A0A0A8L4J6_9SACH and A0A0A8L6L8_9SACH.
- 5,10-methylenetetrahydrofolate + H2O + L-glycine => pmet_r_0503_REV in the mitochondrion. glycine hydroxymethyltransferase (reversible) (arm), encoded by A0A0A8LAT4_9SACH or A0A0A8LC16_9SACH.
- 1.7581e-05 prot_A0A0A8LAT4 [cytoplasm] + pmet_r_0503_REV [mitochondrion] => L-serine [mitochondrion] + THF [mitochondrion]. glycine hydroxymethyltransferase (reversible) (No1), encoded by A0A0A8LAT4_9SACH.
- L-serine + THF => pmet_r_0503 in the mitochondrion. glycine hydroxymethyltransferase (arm), encoded by A0A0A8LAT4_9SACH or A0A0A8LC16_9SACH.
- 1.8519e-05 prot_A0A0A8LAT4 [cytoplasm] + pmet_r_0503 [mitochondrion] => 5,10-methylenetetrahydrofolate [mitochondrion] + H2O [mitochondrion] + L-glycine [mitochondrion]. glycine hydroxymethyltransferase (No1), encoded by A0A0A8LAT4_9SACH.
- L-glycine [mitochondrion] + NAD [mitochondrion] + THF [mitochondrion] + 3.0899e-07 prot_A0A0A8L2H2 [cytoplasm] + 3.0899e-07 prot_A0A0A8L4J6 [cytoplasm] + 3.0899e-07 prot_A0A0A8L6L8 [cytoplasm] + 3.0899e-07 prot_A0A0A8L8C1 [cytoplasm] => 5,10-methylenetetrahydrofolate [mitochondrion] + ammonium [mitochondrion] + CO2 [mitochondrion] + NADH [mitochondrion]. glycine cleavage system (No1), encoded by A0A0A8L8C1_9SACH and A0A0A8L2H2_9SACH and A0A0A8L4J6_9SACH and A0A0A8L6L8_9SACH.
- H+ [mitochondrion] + L-glycine [mitochondrion] + lipoylprotein [mitochondrion] + 3.0899e-07 prot_A0A0A8L2H2 [cytoplasm] + 3.0899e-07 prot_A0A0A8L4J6 [cytoplasm] + 3.0899e-07 prot_A0A0A8L6L8 [cytoplasm] + 3.0899e-07 prot_A0A0A8L8C1 [cytoplasm] => CO2 [mitochondrion] + S(8)-aminomethyldihydrolipoylprotein [mitochondrion]. glycine-cleavage complex (lipoylprotein) (No1), encoded by A0A0A8L8C1_9SACH and A0A0A8L2H2_9SACH and A0A0A8L4J6_9SACH and A0A0A8L6L8_9SACH.
- S(8)-aminomethyldihydrolipoylprotein [mitochondrion] + THF [mitochondrion] + 3.0899e-07 prot_A0A0A8L2H2 [cytoplasm] + 3.0899e-07 prot_A0A0A8L4J6 [cytoplasm] + 3.0899e-07 prot_A0A0A8L6L8 [cytoplasm] + 3.0899e-07 prot_A0A0A8L8C1 [cytoplasm] => 5,10-methylenetetrahydrofolate [mitochondrion] + ammonium [mitochondrion] + dihydrolipoylprotein [mitochondrion]. glycine-cleavage complex (lipoylprotein) (No1), encoded by A0A0A8L8C1_9SACH and A0A0A8L2H2_9SACH and A0A0A8L4J6_9SACH and A0A0A8L6L8_9SACH.